Propanoate metabolism - Halomonas sp. MS1
KEGG pathway hams00640
Organism: Halomonas sp. MS1 (Prokaryotes > Bacteria > other Gammaproteobacteria > Halomonas)
The steps and any description are KEGG's general ones. This genome's genes are matched to them by orthology.
Only part of this genome's gene assignments is listed here.
Class: Metabolism > Carbohydrate metabolism

[Methylcitrate cycle (module M00982, complete in this genome)]
Step 1: Oxaloacetate + Propanoyl-CoA <=> 2-Methylcitrate. 2-Methylcitrate + CoA <=> Propanoyl-CoA + Oxaloacetate + H2O (R00931, EC 2.3.3.5). Catalysed by 2-methylcitrate synthase: prpC (NF683_13725).
Step 2: 2-Methylcitrate => 2-Methyl-trans-aconitate. 2-Methylcitrate <=> 2-Methyl-trans-aconitate + H2O (R11263, EC 4.2.1.117). Catalysed by 2-methylcitrate dehydratase (2-methyl-trans-aconitate forming): acnD (NF683_13730).
Step 3: 2-Methyl-trans-aconitate <=> (Z)-But-2-ene-1,2,3-tricarboxylate (R11264, EC 5.3.3.-). Catalysed by 2-methylaconitate isomerase: prpF (NF683_13735).
Step 4: (Z)-But-2-ene-1,2,3-tricarboxylate <=> (2S,3R)-3-Hydroxybutane-1,2,3-tricarboxylate. (2S,3R)-3-Hydroxybutane-1,2,3-tricarboxylate <=> (Z)-But-2-ene-1,2,3-tricarboxylate + H2O (R04425, EC 4.2.1.99). Catalysed by aconitate hydratase 2 / 2-methylisocitrate dehydratase: acnB (NF683_16320); aconitate hydratase A / 2-methylisocitrate dehydratase: acnA (NF683_03540), acnA (NF683_04350).
Step 5: (2S,3R)-3-Hydroxybutane-1,2,3-tricarboxylate <=> Succinate. (2S,3R)-3-Hydroxybutane-1,2,3-tricarboxylate <=> Pyruvate + Succinate (R00409, EC 4.1.3.30). Catalysed by methylisocitrate lyase: prpB (NF683_13720).
Step 6: Succinate => Fumarate. Quinone + Succinate <=> Hydroquinone + Fumarate (R02164, EC 1.3.5.1). Catalysed by succinate dehydrogenase flavoprotein subunit: sdhA (NF683_12735); succinate dehydrogenase cytochrome b subunit: sdhC (NF683_12725); succinate dehydrogenase membrane anchor subunit: sdhD (NF683_12730).
Step 7: Fumarate => (S)-Malate. (S)-Malate <=> Fumarate + H2O (R01082, EC 4.2.1.2). Catalysed by fumarate hydratase, class I: NF683_17230.
Step 8: (S)-Malate => Oxaloacetate. Reaction R00342 or R00361.

[Dimethylsulfoniopropionate (DMSP) degradation, cleavage pathway, DMSP => acetyl-CoA (module M00991, complete in this genome)]
Step 1: S,S-Dimethyl-beta-propiothetin => Dimethyl sulfide + 3-Hydroxypropanoate. Reaction R13452.
Step 2: 3-Hydroxypropanoate => 3-Oxopropanoate. Reaction R13457.
Step 3: 3-Oxopropanoate => Acetyl-CoA. 3-Oxopropanoate + CoA + NAD+ <=> Acetyl-CoA + CO2 + NADH + H+ (R00705, EC 1.2.1.18, 1.2.1.27). Catalysed by malonate-semialdehyde dehydrogenase (acetylating) / methylmalonate-semialdehyde dehydrogenase: NF683_04665. Alternatively: 3-Oxopropanoate + CoA + NADP+ <=> Acetyl-CoA + CO2 + NADPH + H+ (R00706, EC 1.2.1.18). Catalysed by malonate-semialdehyde dehydrogenase (acetylating) / methylmalonate-semialdehyde dehydrogenase: NF683_04665.

[Further reactions]
Propenoyl-CoA <=> 3-Hydroxypropionyl-CoA. 3-Hydroxypropionyl-CoA <=> Propenoyl-CoA + H2O (R03045, EC 4.2.1.17). Catalysed by 3-hydroxyacyl-CoA dehydrogenase / enoyl-CoA hydratase / 3-hydroxybutyryl-CoA epimerase / enoyl-CoA isomerase: fadB (NF683_14125).
Propanoyl-CoA <=> Propionyladenylate. Propionyladenylate + CoA <=> AMP + Propanoyl-CoA (R00926, EC 6.2.1.1). Catalysed by acetyl-CoA synthetase: acs (NF683_02765), NF683_13995.
Propionyladenylate <=> Propanoate. ATP + Propanoate <=> Diphosphate + Propionyladenylate (R01354, EC 6.2.1.1). Catalysed by acetyl-CoA synthetase: acs, NF683_13995.
Enzyme N6-(dihydrolipoyl)lysine => Enzyme N6-(lipoyl)lysine. Enzyme N6-(dihydrolipoyl)lysine + NAD+ <=> Enzyme N6-(lipoyl)lysine + NADH + H+ (R07618, EC 1.8.1.4). Catalysed by dihydrolipoyl dehydrogenase: lpdA (NF683_12755).
Propanoate <=> Propanoyl phosphate. ATP + Propanoate <=> ADP + Propanoyl phosphate (R01353, EC 2.7.2.1). Catalysed by acetate kinase: NF683_18080.
beta-Alanine <=> 3-Oxopropanoate. beta-Alanine + 2-Oxoglutarate <=> 3-Oxopropanoate + L-Glutamate (R00908, EC 2.6.1.19). Catalysed by 4-aminobutyrate aminotransferase / (S)-3-amino-2-methylpropionate transaminase / 5-aminovalerate transaminase: gabT (NF683_04395), gabT (NF683_10795).
Acetyl-CoA => Malonyl-CoA. ATP + Acetyl-CoA + HCO3- <=> ADP + Orthophosphate + Malonyl-CoA (R00742, EC 6.4.1.2). Catalysed by acetyl-CoA carboxylase, biotin carboxylase subunit: accC (NF683_03850); acetyl-CoA carboxylase carboxyl transferase subunit beta: accD (NF683_16060).
(S)-Methylmalonate semialdehyde => Propanoyl-CoA. (S)-Methylmalonate semialdehyde + CoA + NAD+ <=> Propanoyl-CoA + CO2 + NADH + H+ (R00935, EC 1.2.1.27). Catalysed by malonate-semialdehyde dehydrogenase (acetylating) / methylmalonate-semialdehyde dehydrogenase: NF683_04665.
Succinate <=> Succinyl-CoA. ATP + Succinate + CoA <=> ADP + Orthophosphate + Succinyl-CoA (R00405, EC 6.2.1.5). Catalysed by succinyl-CoA synthetase alpha subunit: sucD (NF683_12765); succinyl-CoA synthetase beta subunit: sucC (NF683_12760).
Glycerone phosphate => Methylglyoxal. Glycerone phosphate <=> Methylglyoxal + Orthophosphate (R01016, EC 4.2.3.3). Catalysed by methylglyoxal synthase: NF683_14430.

[Modules complete in this genome]
Dimethylsulfoniopropionate (DMSP) degradation, cleavage pathway, DMSP => acetyl-CoA (M00991)
Methylcitrate cycle (M00982)
